A KEGG organism pathway
Organism: Salmonella enterica subsp. enterica serovar Typhi Ty2 (Prokaryotes > Bacteria > Enterobacteria > Salmonella)
The steps and any description are KEGG's general ones. This genome's genes are matched to them by orthology.

Reaction sequence 1
1. L-Aspartate => 4-Phospho-L-aspartate. ATP + L-Aspartate <=> ADP + 4-Phospho-L-aspartate (R00480, EC 2.7.2.4). Catalysed by aspartate kinase: lysC (t4126); bifunctional aspartokinase / homoserine dehydrogenase 1: thrA (t0002); bifunctional aspartokinase / homoserine dehydrogenase 2: metL (t3517).
2. 4-Phospho-L-aspartate => L-Aspartate 4-semialdehyde. L-Aspartate 4-semialdehyde + Orthophosphate + NADP+ <=> 4-Phospho-L-aspartate + NADPH + H+ (R02291, EC 1.2.1.11). Catalysed by aspartate-semialdehyde dehydrogenase: asd (t3981).
3. L-Aspartate 4-semialdehyde => (2S,4S)-4-Hydroxy-2,3,4,5-tetrahydrodipicolinate. L-Aspartate 4-semialdehyde + Pyruvate <=> (2S,4S)-4-Hydroxy-2,3,4,5-tetrahydrodipicolinate + H2O (R10147, EC 4.3.3.7). Catalysed by 4-hydroxy-tetrahydrodipicolinate synthase: dapA (t0370).
4. (2S,4S)-4-Hydroxy-2,3,4,5-tetrahydrodipicolinate => 2,3,4,5-Tetrahydrodipicolinate. 2,3,4,5-Tetrahydrodipicolinate + NAD+ + H2O <=> (2S,4S)-4-Hydroxy-2,3,4,5-tetrahydrodipicolinate + NADH + H+ (R04198, EC 1.17.1.8). Catalysed by 4-hydroxy-tetrahydrodipicolinate reductase: dapB (t0066). Alternatively: 2,3,4,5-Tetrahydrodipicolinate + NADP+ + H2O <=> (2S,4S)-4-Hydroxy-2,3,4,5-tetrahydrodipicolinate + NADPH + H+ (R04199, EC 1.17.1.8). Catalysed by 4-hydroxy-tetrahydrodipicolinate reductase: dapB.
5. 2,3,4,5-Tetrahydrodipicolinate => N-Succinyl-2-L-amino-6-oxoheptanedioate. Succinyl-CoA + 2,3,4,5-Tetrahydrodipicolinate + H2O <=> CoA + N-Succinyl-2-L-amino-6-oxoheptanedioate (R04365, EC 2.3.1.117). Catalysed by 2,3,4,5-tetrahydropyridine-2,6-dicarboxylate N-succinyltransferase: dapD (t0214).
6. N-Succinyl-2-L-amino-6-oxoheptanedioate <=> N-Succinyl-LL-2,6-diaminoheptanedioate. N-Succinyl-LL-2,6-diaminoheptanedioate + 2-Oxoglutarate <=> N-Succinyl-2-L-amino-6-oxoheptanedioate + L-Glutamate (R04475, EC 2.6.1.17). Catalysed by acetylornithine/N-succinyldiaminopimelate aminotransferase: argD (t4037).
7. N-Succinyl-LL-2,6-diaminoheptanedioate => LL-2,6-Diaminoheptanedioate. N-Succinyl-LL-2,6-diaminoheptanedioate + H2O <=> Succinate + LL-2,6-Diaminoheptanedioate (R02734, EC 3.5.1.18). Catalysed by succinyl-diaminopimelate desuccinylase: dapE (t0376).
8. LL-2,6-Diaminoheptanedioate <=> meso-2,6-Diaminoheptanedioate (R02735, EC 5.1.1.7). Catalysed by diaminopimelate epimerase: dapF (t3350).
9. meso-2,6-Diaminoheptanedioate => L-Lysine. meso-2,6-Diaminoheptanedioate <=> L-Lysine + CO2 (R00451, EC 4.1.1.20). Catalysed by diaminopimelate decarboxylase: lysA (t2923).

Further reactions
meso-2,6-Diaminoheptanedioate => UDP-N-acetylmuramoyl-L-alanyl-gamma-D-glutamyl-meso-2,6-diaminopimelate. ATP + UDP-N-acetylmuramoyl-L-alanyl-D-glutamate + meso-2,6-Diaminoheptanedioate <=> ADP + Orthophosphate + UDP-N-acetylmuramoyl-L-alanyl-gamma-D-glutamyl-meso-2,6-diaminopimelate (R02788, EC 6.3.2.13). Catalysed by UDP-N-acetylmuramoyl-L-alanyl-D-glutamate--2,6-diaminopimelate ligase: murE (t0127).
UDP-N-acetylmuramoyl-L-alanyl-gamma-D-glutamyl-meso-2,6-diaminopimelate => UDP-N-acetylmuramoyl-L-alanyl-D-glutamyl-6-carboxy-L-lysyl-D-alanyl-D-alanine. ATP + UDP-N-acetylmuramoyl-L-alanyl-gamma-D-glutamyl-meso-2,6-diaminopimelate + D-Alanyl-D-alanine <=> ADP + Orthophosphate + UDP-N-acetylmuramoyl-L-alanyl-D-glutamyl-6-carboxy-L-lysyl-D-alanyl-D-alanine (R04617, EC 6.3.2.10). Catalysed by UDP-N-acetylmuramoyl-tripeptide--D-alanyl-D-alanine ligase: murF (t0128).
L-Homoserine <=> L-Aspartate 4-semialdehyde. L-Homoserine + NAD+ <=> L-Aspartate 4-semialdehyde + NADH + H+ (R01773, EC 1.1.1.3). Catalysed by bifunctional aspartokinase / homoserine dehydrogenase 1: thrA; bifunctional aspartokinase / homoserine dehydrogenase 2: metL.
L-Homoserine <=> L-Aspartate 4-semialdehyde. L-Homoserine + NADP+ <=> L-Aspartate 4-semialdehyde + NADPH + H+ (R01775, EC 1.1.1.3). Catalysed by bifunctional aspartokinase / homoserine dehydrogenase 1: thrA; bifunctional aspartokinase / homoserine dehydrogenase 2: metL.

Compounds on the reference map, across all species
Acetyl-CoA; 2-Oxoglutarate; L-Lysine; L-Aspartate; L-Homoserine; 2-Oxoadipate; L-Aspartate 4-semialdehyde; N6-(L-1,3-Dicarboxypropyl)-L-lysine; LL-2,6-Diaminoheptanedioate; meso-2,6-Diaminoheptanedioate; L-2-Aminoadipate; (R)-2-Hydroxybutane-1,2,4-tricarboxylate; 4-Phospho-L-aspartate; L-2-Amino-6-oxoheptanedioate; 2,3,4,5-Tetrahydrodipicolinate; (Z)-But-1-ene-1,2,4-tricarboxylate; L-2-Aminoadipate 6-semialdehyde; N6-Acetyl-LL-2,6-diaminoheptanedioate; N-Succinyl-LL-2,6-diaminoheptanedioate; N-Succinyl-2-L-amino-6-oxoheptanedioate; UDP-N-acetylmuramoyl-L-alanyl-gamma-D-glutamyl-meso-2,6-diaminopimelate; UDP-N-acetylmuramoyl-L-alanyl-D-glutamyl-6-carboxy-L-lysyl-D-alanyl-D-alanine; alpha-Aminoadipoyl-S-acyl enzyme; N-Acetyl-L-2-amino-6-oxopimelate; L-2-Aminoadipate adenylate; Homoisocitrate; L-Pyrrolysine; LysW-gamma-L-alpha-aminoadipate; LysW-gamma-L-alpha-aminoadipyl 6-phosphate; LysW-gamma-L-alpha-aminoadipate 6-semialdehyde; LysW-gamma-L-lysine; (2S,4S)-4-Hydroxy-2,3,4,5-tetrahydrodipicolinate; (2R,3R)-3-Methylornithine; (2R,3R)-3-Methylornithinyl-N6-lysine; (2R,3R)-3-Methylglutamyl-5-semialdehyde-N6-lysine

Name of this pathway: Lysine biosynthesis - Salmonella enterica subsp. enterica serovar Typhi Ty2
KEGG pathway stt00300
Class: Metabolism > Amino acid metabolism

Modules complete in this genome
Lysine biosynthesis, succinyl-DAP pathway, aspartate => lysine (M00016)

Related pathways
Glycolysis / Gluconeogenesis; Citrate cycle (TCA cycle); Alanine, aspartate and glutamate metabolism; Glycine, serine and threonine metabolism; Lysine degradation; Peptidoglycan biosynthesis; Pyruvate metabolism
